Cardiolipin Biosynthesis CL(a-13:0/14:0/25:0/25:0) (SMP0675359)

Organism: Rattus norvegicus
Category: Metabolite Pathway / Metabolic
Propagated by homology from SMP0230688

Summary:
Cardiolipin (CL) is an important component of the inner mitochondrial membrane where it constitutes about 20% of the total lipid composition. It is essential for the optimal function of numerous enzymes that are involved in mitochondrial energy metabolism (Wikipedia). Cardiolipin biosynthesis occurs mainly in the mitochondria, but there also exists an alternative synthesis route for CDP-diacylglycerol that takes place in the endoplasmic reticulum. This second route may supplement this pathway. All membrane-localized enzymes are coloured dark green in the image. First, dihydroxyacetone phosphate (or glycerone phosphate) from glycolysis is used by the cytosolic enzyme glycerol-3-phosphate dehydrogenase [NAD(+)] to synthesize sn-glycerol 3-phosphate. Second, the mitochondrial outer membrane enzyme glycerol-3-phosphate acyltransferase esterifies an acyl-group to the sn-1 position of sn-glycerol 3-phosphate to form 1-acyl-sn-glycerol 3-phosphate (lysophosphatidic acid or LPA). Third, the enzyme 1-acyl-sn-glycerol-3-phosphate acyltransferase converts LPA into phosphatidic acid (PA or 1,2-diacyl-sn-glycerol 3-phosphate) by esterifying an acyl-group to the sn-2 position of the glycerol backbone. PA is then transferred to the inner mitochondrial membrane to continue cardiolipin synthesis. Fourth, magnesium-dependent phosphatidate cytidylyltransferase catalyzes the conversion of PA into CDP-diacylglycerol. Fifth, CDP-diacylglycerol--glycerol-3-phosphate 3-phosphatidyltransferase synthesizes phosphatidylglycerophosphate (PGP). Sixth, phosphatidylglycerophosphatase and protein-tyrosine phosphatase dephosphorylates PGP to form phosphatidylglycerol (PG). Last, cardiolipin synthase catalyzes the synthesis of cardiolipin by transferring a phosphatidyl group from a second CDP-diacylglycerol to PG. It requires a divalent metal cation cofactor.

References:
PMID 15057822, PMID 22673903, PMID 15489334, PMID 15632090